HS (PaulineGHG/aucomana): sucrose biosynthesis I (from photosynthesis)
Organism: an organism or community that the file does not name
5 reactions and 12 genes.

1. fructose-bisphosphate aldolase
   β-D-fructose 1,6-bisphosphate ⇌ glycerone phosphate + D-glyceraldehyde 3-phosphate  (cytosol)
   Genes: (CP000802_1_2222) or (CP000802_1_2223) or (CP000802_1_3080) or (CP000802_1_1849)

2. glyceraldehyde-3-phosphate dehydrogenase (phosphorylating)
   D-glyceraldehyde 3-phosphate + phosphate + NAD+ ⇌ H+ + 3-phospho-D-glyceroyl phosphate + NADH  (cytosol)
   Genes: (CP000802_1_1855) or (CP000802_1_1494)

3. phosphoglycerate kinase
   3-phospho-D-glycerate + ATP ⇌ 3-phospho-D-glyceroyl phosphate + ADP  (cytosol)
   Genes: CP000802_1_3081

4. phosphatase YbhA
   β-D-fructose 1,6-bisphosphate + H2O → phosphate + β-D-fructofuranose 6-phosphate  (cytosol)
   Genes: (CP000802_1_4484) or (CP000802_1_4155) or (CP000802_1_3085) or (CP000802_1_0817)

5. glucose-6-phosphate isomerase
   D-glucopyranose 6-phosphate ⇌ β-D-fructofuranose 6-phosphate  (cytosol)
   Genes: CP000802_1_4264

Genes: CP000802_1_2222, CP000802_1_2223, CP000802_1_3080, CP000802_1_1849, CP000802_1_4484, CP000802_1_4155, CP000802_1_3085, CP000802_1_0817, CP000802_1_1855, CP000802_1_1494, CP000802_1_4264, CP000802_1_3081